Phosphatidylethanolamine Biosynthesis PE(14:1(9Z)/18:4(6Z,9Z,12Z,15Z)) (SMP0071322, PW072338)

Organism: Mus musculus
Category: Metabolite Pathway / Metabolic
Propagated by homology from PW015968

Description
Phosphatidylethanolamines (PE) are a class of phospholipids that incorporate a phosphoric acid headgroup into a diacylglycerol backbone. They are the second most abundant phospholipid in eukaryotic cell membranes, and contrary to phosphatidylcholine, it is concentrated with phosphatidylserine in the cell membrane's inner leaflet. In the visualization, all enzymes that are dark green in colour are membrane-localized. The first pathway synthesizes phosphatidylethanolamine from ethanolamine via the Kennedy pathway. First, the cytosol-localized enzyme choline/ethanolamine kinase catalyzes the conversion of choline into phosphocholine. Second, choline-phosphate cytidylyltransferase, localized to the endoplasmic reticulum membrane, catalyzes the conversion of phosphocholine to CDP-choline. Last, choline/ethanolaminephosphotransferase catalyzes phosphatidylcholine biosynthesis from CDP-choline. It requires either magnesium or manganese ions as cofactors. Phosphatidylethanolamine is also synthesized from phosphatidylserine at the mitochondrial inner membrane by phosphatidylserine decarboxylase. Phosphatidylserine, itself, is synthesized using a base-exchange reaction with phosphatidylcholine. This reaction is catalyzed by phosphatidylserine synthase which is located in the endoplasmic reticulum membrane.

Steps
1. Ethanolamine + Adenosine triphosphate => Adenosine diphosphate + Hydrogen Ion + O-Phosphoethanolamine; catalyst: Choline kinase alpha (Chka); EC 2.7.1.82
2. Cytidine triphosphate + O-Phosphoethanolamine => CDP-Ethanolamine + Pyrophosphate; catalyst: Ethanolamine-phosphate cytidylyltransferase (Pcyt2); EC 2.7.7.14
3. CDP-Ethanolamine + DG(14:1(9Z)/18:4(6Z,9Z,12Z,15Z)/0:0) => Cytidine monophosphate + PE(14:1(9Z)/18:4(6Z,9Z,12Z,15Z)); catalyst: Choline/ethanolaminephosphotransferase 1 (Cept1)
4. Transport: PE(14:1(9Z)/18:4(6Z,9Z,12Z,15Z)) [Endoplasmic Reticulum Membrane] => PE(14:1(9Z)/18:4(6Z,9Z,12Z,15Z)) [Mitochondrial Inner Membrane]
5. PC(14:1(9Z)/18:4(6Z,9Z,12Z,15Z)) + L-Serine => PS(14:1(9Z)/18:4(6Z,9Z,12Z,15Z)) + Choline; catalyst: Phosphatidylserine synthase 1 (Ptdss1); EC 2.7.8.-
6. Transport: PS(14:1(9Z)/18:4(6Z,9Z,12Z,15Z)) [Endoplasmic Reticulum Membrane] => PS(14:1(9Z)/18:4(6Z,9Z,12Z,15Z)) [Mitochondrial Inner Membrane]
7. PS(14:1(9Z)/18:4(6Z,9Z,12Z,15Z)) => Carbon dioxide + PE(14:1(9Z)/18:4(6Z,9Z,12Z,15Z)); catalyst: Phosphatidylserine decarboxylase proenzyme, mitochondrial (Pisd)

Linked pathways
Phosphatidylcholine Biosynthesis via PC(14:1(9Z)/18:4(6Z,9Z,12Z,15Z))

Proteins
Phosphatidylserine synthase 1 (Ptdss1, Q99LH2); Ethanolamine-phosphate cytidylyltransferase (Pcyt2, Q922E4); Choline kinase alpha (Chka, O54804); Choline/ethanolaminephosphotransferase 1 (Cept1, Q8BGS7); Phosphatidylserine decarboxylase proenzyme, mitochondrial (Pisd, Q8BSF4)

Metabolites
Adenosine diphosphate; Adenosine triphosphate; CDP-Ethanolamine; Carbon dioxide; Choline; Cytidine monophosphate; Cytidine triphosphate; DG(14:1(9Z)/18:4(6Z,9Z,12Z,15Z)/0:0); Ethanolamine; Hydrogen Ion; L-Serine; O-Phosphoethanolamine; PC(14:1(9Z)/18:4(6Z,9Z,12Z,15Z)); PE(14:1(9Z)/18:4(6Z,9Z,12Z,15Z)); PS(14:1(9Z)/18:4(6Z,9Z,12Z,15Z)); Pyrophosphate

References
PMID 19468303, PMID 15489334, PMID 15161093, PMID 21183079, PMID 10432300, PMID 16141072, PMID 6862014